Nucleotides and nucleic acids in an organism or community that the file does not name
Subsystem of SRR9222463.asm1 (Gibbons-Lab/2021_microbiome_course_data), a genome-scale metabolic model of an organism or community that the file does not name. It holds 13 reactions and 8 genes.
The model file names no subsystems; reactions are grouped by the subsystem or pathway that their identifiers have in BiGG, VMH, KEGG or MetaCyc, so a group may be only a fragment of its pathway.

1. 3  nucleotidase  3  UMP, EC 3.1.3.6
   3 UMP + H2O ⇌ Phosphate + Uridine  (cytosol)
   Genes: k79_153_60

2. 3  nucleotidase  3  cMP, EC 3.1.3.6
   3 CMP + H2O ⇌ Cytidine + Phosphate  (cytosol)
   Genes: k79_153_60

3. 3  nucleotidase  guanosine 3  phosphate, EC 3.1.3.6
   Guanosine 3 phosphate + H2O ⇌ Guanosine + Phosphate  (cytosol)
   Genes: k79_153_60

4. Deoxycytidine kinase, EC 2.7.1.145, 2.7.1.213, 2.7.1.74
   ATP + Deoxycytidine → ADP + DCMP + H+  (cytosol)
   Genes: k79_127_17 or k79_13_19

5. Deoxyinosine kinase
   ATP + Deoxyinosine → ADP + DIMP C10H12N4O7P + H+  (cytosol)
   Genes: k79_13_18 or k79_171_20

6. NAD kinase  GTP, EC 2.7.1.23
   GTP + NAD+ → GDP + H+ + NADP+  (cytosol)
   Genes: k79_109_2

7. NAD kinase  dATP, EC 2.7.1.23
   DATP + NAD+ → DADP + H+ + NADP+  (cytosol)
   Genes: k79_109_2

8. NAD kinase  dGTP, EC 2.7.1.23
   DGTP + NAD+ → DGDP + H+ + NADP+  (cytosol)
   Genes: k79_109_2

9. NAD kinase  dCTP, EC 2.7.1.23
   DCTP + NAD+ → DCDP + H+ + NADP+  (cytosol)
   Genes: k79_109_2

10. NAD kinase  dTTP, EC 2.7.1.23
   DTTP + NAD+ → DTDP + H+ + NADP+  (cytosol)
   Genes: k79_109_2

11. Phosphoribosylformylglycinamidine synthase, EC 6.3.5.3
   ATP + N2-Formyl-N1-(5-phospho-D-ribosyl)glycinamide + L-Glutamine + H2O → ADP + 2-(Formamido)-N1-(5-phospho-D-ribosyl)acetamidine + L-Glutamate + 2 H+ + Phosphate  (cytosol)
   Genes: k79_50_78

12. Phosphoribosylaminoimidazole synthetase, EC 6.3.3.1
   ATP + 2-(Formamido)-N1-(5-phospho-D-ribosyl)acetamidine → ADP + 5-amino-1-(5-phospho-D-ribosyl)imidazole + H+ + Phosphate  (cytosol)
   Genes: k79_50_81

13. Uricase, EC 1.7.3.3
   2 H2O + O2 + Urate → Allantoin + CO2 + Hydrogen peroxide  (cytosol)